One subsystem of Path2Models BMID000000140342, a genome-scale metabolic model of Corynebacterium resistens (strain DSM 45100 / JCM 12819 / GTC 2026): 2 reactions and 5 genes.
The model assigns no subsystems; reactions are grouped by the KEGG pathway of their KEGG reaction, so a group may be only a fragment of its pathway. Arrows are two-way because the pipeline did not curate directions.

1. succinyl-CoA:acetoacetate CoA-transferase, EC 2.8.3.5
   acetoacetate + succinyl-CoA(5-) <-> acetoacetyl-CoA(4-) + succinate(2-)  (intracellular)
   Genes: CRES_0454 or CRES_0455

2. Acetyl-CoA:acetyl-CoA C-acetyltransferase, EC 2.3.1.16, 2.3.1.9
   CoA + acetoacetyl-CoA(4-) <-> 2 acetyl-CoA(4-)  (intracellular)
   Genes: CRES_0563 or CRES_0919 or CRES_1674

Genes: CRES_0563, CRES_0919, CRES_1674, CRES_0454, CRES_0455

Subsystem: Synthesis and degradation of ketone bodies